isoleucine biosynthesis IV in an organism or community that the file does not name
Subsystem of PlantCoreMetabolism v1.3.0 (AnyaLindstromBattle/Thesis), a genome-scale metabolic model of an organism or community that the file does not name. It holds 3 reactions.

1. ACETOOHBUTSYN-RXN:Acetolactate synthase (ACETOOHBUTSYN_RXN_p), EC 2.2.1.6
   2-OXOBUTANOATE + H+ + Pyruvate => 2-ACETO-2-HYDROXY-BUTYRATE + CARBON-DIOXIDE  (plastid)

2. ACETOOHBUTREDUCTOISOM-RXN:Ketol-acid reductoisomerase (ACETOOHBUTREDUCTOISOM_RXN_p), EC 1.1.1.86
   H+ + 2-ACETO-2-HYDROXY-BUTYRATE + NADPH => 1-KETO-2-METHYLVALERATE + NADP  (plastid)

3. DIHYDROXYMETVALDEHYDRAT-RXN:Dihydroxy-acid dehydratase (DIHYDROXYMETVALDEHYDRAT_RXN_p), EC 4.2.1.9
   1-KETO-2-METHYLVALERATE => H2O + 2-KETO-3-METHYL-VALERATE  (plastid)